# Metabolic pathways - Schizophyllum commune (part 4 of 9)
KEGG pathway scm01100
Organism: Schizophyllum commune (Eukaryotes > Fungi > Basidiomycetes > Agaricomycetes)
Genes are placed on KEGG's reference pathway by orthology. The organism may not use every step.

## Ergocalciferol biosynthesis, FPP => ergosterol/ergocalciferol (module M00102, partly present)
(17) Ergosta-5,7,22,24(28)-tetraen-3beta-ol <=> Ergosterol. Ergosterol + NADP+ <=> Ergosta-5,7,22,24(28)-tetraen-3beta-ol + NADPH + H+ (R05641, EC 1.3.1.71). Catalysed by Delta24(24(1))-sterol reductase: SCHCODRAFT_01121912 (SCHCO_01121912), SCHCODRAFT_02619321 (SCHCO_02619321).
(18) Ergosterol <=> Vitamin D2. Ergosterol + hn <=> Vitamin D2 (R03677). Non-enzymatic.

## Lysine degradation, lysine => saccharopine => acetoacetyl-CoA (module M00032, partly present)
(1) L-Lysine <=> N6-(L-1,3-Dicarboxypropyl)-L-lysine. N6-(L-1,3-Dicarboxypropyl)-L-lysine + NADP+ + H2O <=> L-Lysine + 2-Oxoglutarate + NADPH + H+ (R00716, EC 1.5.1.8). Catalysed by alpha-aminoadipic semialdehyde synthase: SCHCODRAFT_02629850 (SCHCO_02629850).
(2) N6-(L-1,3-Dicarboxypropyl)-L-lysine <=> L-2-Aminoadipate 6-semialdehyde. N6-(L-1,3-Dicarboxypropyl)-L-lysine + NAD+ + H2O <=> L-Glutamate + L-2-Aminoadipate 6-semialdehyde + NADH + H+ (R02313, EC 1.5.1.9). Catalysed by alpha-aminoadipic semialdehyde synthase: SCHCODRAFT_02629850.
(3) L-2-Aminoadipate 6-semialdehyde <=> L-2-Aminoadipate. L-2-Aminoadipate 6-semialdehyde + NAD+ + H2O <=> L-2-Aminoadipate + NADH + H+ (R03102, EC 1.2.1.31). Catalysed by aldehyde dehydrogenase family 7 member A1: SCHCODRAFT_02629080 (SCHCO_02629080). Alternatively: L-2-Aminoadipate 6-semialdehyde + NADP+ + H2O <=> L-2-Aminoadipate + NADPH + H+ (R03103, EC 1.2.1.31). Catalysed by aldehyde dehydrogenase family 7 member A1: SCHCODRAFT_02629080.
(4) L-2-Aminoadipate <=> 2-Oxoadipate. Reaction R01939 (SCHCODRAFT_02482695, SCHCODRAFT_02623001, SCHCODRAFT_02626718, SCHCODRAFT_02681983), as in step 5 of module M00030.
(5) 2-Oxoadipate + Enzyme N6-(lipoyl)lysine => [Dihydrolipoyllysine-residue succinyltransferase] S-glutaryldihydrolipoyllysine. 2-Oxoadipate + Enzyme N6-(lipoyl)lysine <=> [Dihydrolipoyllysine-residue succinyltransferase] S-glutaryldihydrolipoyllysine + CO2 (R01940, EC 1.2.4.-). Catalysed by 2-oxoadipate dehydrogenase E1 component: SCHCODRAFT_02639805 (SCHCO_02639805). Alternatively: 2-Oxoadipate + Thiamin diphosphate <=> 4-Carboxy-1-hydroxybutyryl-ThPP + CO2 (R13166, EC 1.2.4.-). Catalysed by 2-oxoadipate dehydrogenase E1 component: SCHCODRAFT_02639805. Then: 4-Carboxy-1-hydroxybutyryl-ThPP + Enzyme N6-(lipoyl)lysine <=> [Dihydrolipoyllysine-residue succinyltransferase] S-glutaryldihydrolipoyllysine + Thiamin diphosphate (R13167, EC 1.2.4.-). Catalysed by 2-oxoadipate dehydrogenase E1 component: SCHCODRAFT_02639805.
(6) [Dihydrolipoyllysine-residue succinyltransferase] S-glutaryldihydrolipoyllysine => Glutaryl-CoA. Glutaryl-CoA + Enzyme N6-(dihydrolipoyl)lysine <=> CoA + [Dihydrolipoyllysine-residue succinyltransferase] S-glutaryldihydrolipoyllysine (R02571, EC 2.3.1.61). Catalysed by 2-oxoglutarate dehydrogenase E2 component (dihydrolipoamide succinyltransferase): SCHCODRAFT_02606733.
* Alternative to steps 5-6: 2-Oxoadipate <=> Glutaryl-CoA. 2-Oxoadipate + CoA + NAD+ <=> Glutaryl-CoA + CO2 + NADH + H+ (R01933, EC 1.2.1.-). Catalysed by dihydrolipoyl dehydrogenase: SCHCODRAFT_02643648; 2-oxoglutarate dehydrogenase E2 component (dihydrolipoamide succinyltransferase): SCHCODRAFT_02606733; 2-oxoadipate dehydrogenase E1 component: SCHCODRAFT_02639805.
(7) New starting compound: Enzyme N6-(dihydrolipoyl)lysine <=> Enzyme N6-(lipoyl)lysine. Reaction R07618 (SCHCODRAFT_02643648), as in step 6 of module M00009.
(8) From the product of step 6: Glutaryl-CoA <=> Crotonoyl-CoA. Glutaryl-CoA + Electron-transferring flavoprotein <=> Crotonoyl-CoA + Reduced electron-transferring flavoprotein + CO2 (R02488, EC 1.3.8.6). Catalysed by glutaryl-CoA dehydrogenase: SCHCODRAFT_02509262 (SCHCO_02509262).
(9) Crotonoyl-CoA <=> (S)-3-Hydroxybutanoyl-CoA. Reaction R03026 (SCHCODRAFT_02509648), as in step 26 of module M00087.
(10) (S)-3-Hydroxybutanoyl-CoA <=> Acetoacetyl-CoA. Reaction R01975. No gene is listed for this step.

## GPI-anchor biosynthesis, core oligosaccharide (module M00065, partly present)
(1) 1-Phosphatidyl-D-myo-inositol <=> (GlcNAc)1 (Ino-P)1. UDP-N-acetyl-D-glucosamine + 1-Phosphatidyl-D-myo-inositol <=> UDP + G00143 (R05916, EC 2.4.1.198). Catalysed by phosphatidylinositol N-acetylglucosaminyltransferase subunit A: SCHCODRAFT_02637671 (SCHCO_02637671); phosphatidylinositol N-acetylglucosaminyltransferase subunit C: SCHCODRAFT_02489498 (SCHCO_02489498); phosphatidylinositol N-acetylglucosaminyltransferase subunit Q: SCHCODRAFT_01172581 (SCHCO_01172581); phosphatidylinositol N-acetylglucosaminyltransferase subunit P: SCHCODRAFT_02636571 (SCHCO_02636571); dolichol phosphate-mannose biosynthesis regulatory protein: SCHCODRAFT_02481882 (SCHCO_02481882).
(2) (GlcNAc)1 (Ino-P)1 <=> (GlcN)1 (Ino-P)1. G00143 + H2O <=> G00144 + Acetate (R05917, EC 3.5.1.89). Catalysed by N-acetylglucosaminylphosphatidylinositol deacetylase: SCHCODRAFT_01159603 (SCHCO_01159603).
(3) (GlcN)1 (Ino-P)1 <=> (GlcN)1 (Ino(acyl)-P)1. G00144 + Palmitoyl-CoA <=> G00145 + CoA (R05918, EC 2.3.-.-). Catalysed by glucosaminylphosphatidylinositol acyltransferase: SCHCODRAFT_02604217 (SCHCO_02604217).
(4) (GlcN)1 (Ino(acyl)-P)1 <=> (GlcN)1 (Ino(acyl)-P)1 (Man)1. Dolichyl phosphate D-mannose + G00145 <=> Dolichyl phosphate + G00146 (R05919, EC 2.4.1.-). Catalysed by GPI mannosyltransferase 1 subunit M: SCHCODRAFT_050315 (SCHCO_050315).
(5) (GlcN)1 (Ino(acyl)-P)1 (Man)1 <=> (GlcN)1 (Ino(acyl)-P)1 (Man)2. G00146 + Dolichyl phosphate D-mannose <=> G13128 + Dolichyl phosphate (R12350, EC 2.4.1.-). Catalysed by GPI mannosyltransferase 2: SCHCODRAFT_02635653 (SCHCO_02635653).
(6) (GlcN)1 (Ino(acyl)-P)1 (Man)2 <=> (GlcN)1 (Ino(acyl)-P)1 (Man)2 (EtN)1 (P)1. G13128 + Phosphatidylethanolamine <=> G00148 + 1,2-Diacyl-sn-glycerol (R12351, EC 2.7.-.-). Catalysed by GPI ethanolamine phosphate transferase 1: SCHCODRAFT_02642917 (SCHCO_02642917).
(7) (GlcN)1 (Ino(acyl)-P)1 (Man)2 (EtN)1 (P)1 <=> (GlcN)1 (Ino(acyl)-P)1 (Man)3 (EtN)1 (P)1. Dolichyl phosphate D-mannose + G00148 <=> Dolichyl phosphate + G00149 (R05922, EC 2.4.1.-). Catalysed by GPI mannosyltransferase 3: SCHCODRAFT_052228 (SCHCO_052228).
(8) (GlcN)1 (Ino(acyl)-P)1 (Man)3 (EtN)1 (P)1 <=> (GlcN)1 (Ino(acyl)-P)1 (Man)3 (EtN)2 (P)2. Phosphatidylethanolamine + G00149 <=> 1,2-Diacyl-sn-glycerol + G13044 (R08107, EC 2.7.-.-). Catalysed by GPI ethanolamine phosphate transferase 2/3 subunit F: SCHCODRAFT_02686473 (SCHCO_02686473); GPI ethanolamine phosphate transferase 3 subunit O: SCHCODRAFT_02693304 (SCHCO_02693304).
(9) (GlcN)1 (Ino(acyl)-P)1 (Man)3 (EtN)2 (P)2 <=> (GlcN)1 (Ino(acyl)-P)1 (Man)3 (EtN)3 (P)3. Phosphatidylethanolamine + G13044 <=> 1,2-Diacyl-sn-glycerol + G13152 (R12702, EC 2.7.-.-). Catalysed by GPI ethanolamine phosphate transferase 2/3 subunit F: SCHCODRAFT_02686473.

## Tetrahydrofolate biosynthesis, GTP => THF (module M00126, partly present)
(1) GTP <=> Formamidopyrimidine nucleoside triphosphate. GTP + H2O <=> Formamidopyrimidine nucleoside triphosphate (R00428, EC 3.5.4.16). Catalysed by GTP cyclohydrolase IA: SCHCODRAFT_01142419 (SCHCO_01142419).
(2) Formamidopyrimidine nucleoside triphosphate <=> 2,5-Diaminopyrimidine nucleoside triphosphate. Formamidopyrimidine nucleoside triphosphate + H2O <=> 2,5-Diaminopyrimidine nucleoside triphosphate + Formate (R05046, EC 3.5.4.16). Catalysed by GTP cyclohydrolase IA: SCHCODRAFT_01142419.
(3) 2,5-Diaminopyrimidine nucleoside triphosphate <=> 2,5-Diamino-6-(5'-triphosphoryl-3',4'-trihydroxy-2'-oxopentyl)-amino-4-oxopyrimidine (R05048, EC 3.5.4.16). Catalysed by GTP cyclohydrolase IA: SCHCODRAFT_01142419.
(4) 2,5-Diamino-6-(5'-triphosphoryl-3',4'-trihydroxy-2'-oxopentyl)-amino-4-oxopyrimidine <=> 7,8-Dihydroneopterin 3'-triphosphate. 7,8-Dihydroneopterin 3'-triphosphate + H2O <=> 2,5-Diamino-6-(5'-triphosphoryl-3',4'-trihydroxy-2'-oxopentyl)-amino-4-oxopyrimidine (R04639, EC 3.5.4.16). Catalysed by GTP cyclohydrolase IA: SCHCODRAFT_01142419.
(5) 7,8-Dihydroneopterin 3'-triphosphate <=> Dihydroneopterin phosphate. Reaction R04638. No gene is listed for this step.
(6) Dihydroneopterin phosphate <=> 7,8-Dihydroneopterin. Reaction R04621. No gene is listed for this step.
* Alternative to steps 5-6: 7,8-Dihydroneopterin 3'-triphosphate <=> 7,8-Dihydroneopterin. 7,8-Dihydroneopterin 3'-triphosphate + 3 H2O <=> 7,8-Dihydroneopterin + 3 Orthophosphate (R04620, EC 3.1.3.1). Catalysed by alkaline phosphatase D: SCHCODRAFT_02484277 (SCHCO_02484277), SCHCODRAFT_02710429 (SCHCO_02710429).
(7) 7,8-Dihydroneopterin <=> 6-(Hydroxymethyl)-7,8-dihydropterin. Reaction R03504. No gene is listed for this step.
(8) 6-(Hydroxymethyl)-7,8-dihydropterin <=> 6-Hydroxymethyl-7,8-dihydropterin diphosphate. Reaction R03503. No gene is listed for this step.
(9) From the product of step 7: 6-(Hydroxymethyl)-7,8-dihydropterin <=> Dihydropteroate. Reaction R03066. No gene is listed for this step.
(10) From the product of step 8: 6-Hydroxymethyl-7,8-dihydropterin diphosphate <=> Dihydropteroate. Reaction R03067. No gene is listed for this step.
(11) Dihydropteroate <=> Dihydrofolate. ATP + Dihydropteroate + L-Glutamate <=> ADP + Orthophosphate + Dihydrofolate (R02237, EC 6.3.2.12, 6.3.2.17). Catalysed by folylpolyglutamate synthase: SCHCODRAFT_02621741 (SCHCO_02621741); dihydrofolate synthase: SCHCODRAFT_01269092 (SCHCO_01269092).
(12) Dihydrofolate <=> Tetrahydrofolate. Tetrahydrofolate + NAD+ <=> Dihydrofolate + NADH + H+ (R00936, EC 1.5.1.3). Catalysed by dihydrofolate reductase: SCHCODRAFT_02684470 (SCHCO_02684470). Alternatively: Tetrahydrofolate + NADP+ <=> Dihydrofolate + NADPH + H+ (R00939, EC 1.5.1.3). Catalysed by dihydrofolate reductase: SCHCODRAFT_02684470.

## Methionine biosynthesis, aspartate => homoserine => methionine (module M00017, partly present)
(1) L-Aspartate <=> 4-Phospho-L-aspartate. Reaction R00480 (SCHCODRAFT_01215796), as in step 1 of module M00018.
(2) 4-Phospho-L-aspartate <=> L-Aspartate 4-semialdehyde. Reaction R02291 (SCHCODRAFT_02620861), as in step 2 of module M00018.
(3) L-Aspartate 4-semialdehyde <=> L-Homoserine. Reaction R01773 (SCHCODRAFT_02640553), as in step 3 of module M00018. Alternatively: Reaction R01775 (SCHCODRAFT_02640553), as in step 3 of module M00018.
(4) L-Homoserine <=> O-Succinyl-L-homoserine. Succinyl-CoA + L-Homoserine <=> CoA + O-Succinyl-L-homoserine (R01777, EC 2.3.1.46). Catalysed by homoserine O-acetyltransferase/O-succinyltransferase: SCHCODRAFT_02622222 (SCHCO_02622222).
(5) O-Succinyl-L-homoserine <=> L-Cystathionine. O-Succinyl-L-homoserine + L-Cysteine <=> L-Cystathionine + Succinate (R03260, EC 2.5.1.48). Catalysed by cystathionine gamma-synthase: SCHCODRAFT_02590818 (SCHCO_02590818), SCHCODRAFT_02622795 (SCHCO_02622795).
(6) From the product of step 3: L-Homoserine <=> O-Phospho-L-homoserine. Reaction R01771 (SCHCODRAFT_02609653), as in step 4 of module M00018.
(7) O-Phospho-L-homoserine <=> L-Cystathionine. Reaction R13363. No gene is listed for this step.
(8) L-Cystathionine <=> L-Homocysteine. Reaction R01286. No gene is listed for this step.
(9) L-Homocysteine <=> L-Methionine. 5-Methyltetrahydropteroyltri-L-glutamate + L-Homocysteine <=> Tetrahydropteroyltri-L-glutamate + L-Methionine (R04405, EC 2.1.1.14). Catalysed by 5-methyltetrahydropteroyltriglutamate--homocysteine methyltransferase: SCHCODRAFT_02621840 (SCHCO_02621840).

## Photorespiration (module M00532, partly present)
(1) D-Ribulose 1,5-bisphosphate <=> 2-Phosphoglycolate + 3-Phospho-D-glycerate. Reaction R03140. No gene is listed for this step.
(2) 2-Phosphoglycolate <=> Glycolate. Reaction R01334. No gene is listed for this step.
(3) Glycolate + Oxygen <=> Glyoxylate + Hydrogen peroxide. Reaction R00475. No gene is listed for this step.
(4) Hydrogen peroxide => Oxygen. 2 Hydrogen peroxide <=> Oxygen + 2 H2O (R00009, EC 1.11.1.6). Catalysed by catalase: SCHCODRAFT_02604628 (SCHCO_02604628), SCHCODRAFT_02620726 (SCHCO_02620726).
(5) From the product of step 3: Glyoxylate + L-Glutamate <=> 2-Oxoglutarate + Glycine. Glycine + 2-Oxoglutarate <=> Glyoxylate + L-Glutamate (R00372, EC 2.6.1.44). Catalysed by alanine-glyoxylate transaminase / serine-glyoxylate transaminase / serine-pyruvate transaminase: SCHCODRAFT_02617999 (SCHCO_02617999).
* Alternative to step 5: Glyoxylate <=> Glycine. L-Alanine + Glyoxylate <=> Pyruvate + Glycine (R00369, EC 2.6.1.44). Catalysed by alanine-glyoxylate transaminase / serine-glyoxylate transaminase / serine-pyruvate transaminase: SCHCODRAFT_02617999.
(6) Glycine <=> L-Serine. Reaction R00945 (SCHCODRAFT_02637149), as in step 1 of module M00141.
(7) L-Serine + Glyoxylate <=> Hydroxypyruvate + Glycine (R00588, EC 2.6.1.45). Catalysed by alanine-glyoxylate transaminase / serine-glyoxylate transaminase / serine-pyruvate transaminase: SCHCODRAFT_02617999.
(8) Hydroxypyruvate <=> D-Glycerate. D-Glycerate + NAD+ <=> Hydroxypyruvate + NADH + H+ (R01388, EC 1.1.1.26, 1.1.1.81). Catalysed by glyoxylate reductase: SCHCODRAFT_02583144 (SCHCO_02583144); glyoxylate/hydroxypyruvate reductase: SCHCODRAFT_02637300 (SCHCO_02637300). Alternatively: D-Glycerate + NADP+ <=> Hydroxypyruvate + NADPH + H+ (R01392, EC 1.1.1.79, 1.1.1.81). Catalysed by glyoxylate/hydroxypyruvate reductase: SCHCODRAFT_02637300.
(9) D-Glycerate <=> 3-Phospho-D-glycerate. ATP + D-Glycerate <=> ADP + 3-Phospho-D-glycerate (R01514, EC 2.7.1.31). Catalysed by D-glycerate 3-kinase: SCHCODRAFT_02631280 (SCHCO_02631280).
(10) From the product of step 7: Glycine <=> Ammonia. Reaction R01221 (SCHCODRAFT_02610942, SCHCODRAFT_02643648, SCHCODRAFT_02632191, SCHCODRAFT_01166989), as in step 4 of module M00621.

## NAD biosynthesis, tryptophan => quinolinate => NAD (module M00912, partly present)
(1) L-Tryptophan <=> L-Formylkynurenine. L-Tryptophan + Oxygen <=> L-Formylkynurenine (R00678, EC 1.13.11.52). Catalysed by indoleamine 2,3-dioxygenase: SCHCODRAFT_02608091 (SCHCO_02608091), SCHCODRAFT_02640585 (SCHCO_02640585), SCHCODRAFT_02643132 (SCHCO_02643132), SCHCODRAFT_02673121 (SCHCO_02673121).
(2) L-Formylkynurenine <=> L-Kynurenine. Reaction R01959. No gene is listed for this step.
(3) L-Kynurenine <=> 3-Hydroxy-L-kynurenine. L-Kynurenine + Oxygen + NADPH + H+ <=> 3-Hydroxy-L-kynurenine + NADP+ + H2O (R01960, EC 1.14.13.9). Catalysed by kynurenine 3-monooxygenase: SCHCODRAFT_02606041 (SCHCO_02606041).
(4) 3-Hydroxy-L-kynurenine <=> 3-Hydroxyanthranilate. 3-Hydroxy-L-kynurenine + H2O <=> 3-Hydroxyanthranilate + L-Alanine (R02668, EC 3.7.1.3). Catalysed by kynureninase: SCHCODRAFT_02019170 (SCHCO_02019170), SCHCODRAFT_02606037 (SCHCO_02606037).
(5) 3-Hydroxyanthranilate <=> 2-Amino-3-carboxymuconate semialdehyde. 3-Hydroxyanthranilate + Oxygen <=> 2-Amino-3-carboxymuconate semialdehyde (R02665, EC 1.13.11.6). Catalysed by 3-hydroxyanthranilate 3,4-dioxygenase: SCHCODRAFT_02641761 (SCHCO_02641761).
(6) 2-Amino-3-carboxymuconate semialdehyde <=> Quinolinate. Quinolinate + H2O <=> 2-Amino-3-carboxymuconate semialdehyde (R04293). Non-enzymatic.
(7) Quinolinate <=> Nicotinate D-ribonucleotide. Nicotinate D-ribonucleotide + Diphosphate + CO2 <=> Quinolinate + 5-Phospho-alpha-D-ribose 1-diphosphate (R03348, EC 2.4.2.19). Catalysed by nicotinate-nucleotide pyrophosphorylase (carboxylating): SCHCODRAFT_02263611 (SCHCO_02263611).
(8) Nicotinate D-ribonucleotide <=> Deamino-NAD+. ATP + Nicotinate D-ribonucleotide <=> Diphosphate + Deamino-NAD+ (R03005, EC 2.7.7.1, 2.7.7.18). Catalysed by nicotinamide mononucleotide adenylyltransferase: SCHCODRAFT_02631328 (SCHCO_02631328); nicotinamide-nucleotide adenylyltransferase: SCHCODRAFT_02521683 (SCHCO_02521683).
(9) Deamino-NAD+ <=> NAD+. ATP + Deamino-NAD+ + L-Glutamine + H2O <=> AMP + Diphosphate + NAD+ + L-Glutamate (R00257, EC 6.3.5.1). Catalysed by NAD+ synthase (glutamine-hydrolysing): SCHCODRAFT_02618561 (SCHCO_02618561).

## C5 isoprenoid biosynthesis, mevalonate pathway (module M00095, partly present)
(1) Acetyl-CoA <=> Acetoacetyl-CoA. Reaction R00238 (SCHCODRAFT_02622653, SCHCODRAFT_02510085, SCHCODRAFT_02611836, SCHCODRAFT_02617245), as in step 28 of module M00087.
(2) Acetoacetyl-CoA + Acetyl-CoA <=> (S)-3-Hydroxy-3-methylglutaryl-CoA. (S)-3-Hydroxy-3-methylglutaryl-CoA + CoA <=> Acetyl-CoA + H2O + Acetoacetyl-CoA (R01978, EC 2.3.3.10). Catalysed by hydroxymethylglutaryl-CoA synthase: SCHCODRAFT_02619655 (SCHCO_02619655).
(3) (S)-3-Hydroxy-3-methylglutaryl-CoA <=> (R)-Mevalonate. (R)-Mevalonate + CoA + 2 NADP+ <=> (S)-3-Hydroxy-3-methylglutaryl-CoA + 2 NADPH + 2 H+ (R02082, EC 1.1.1.34). Catalysed by hydroxymethylglutaryl-CoA reductase (NADPH): SCHCODRAFT_02637526 (SCHCO_02637526).
(4) (R)-Mevalonate <=> (R)-5-Phosphomevalonate. Reaction R02245. No gene is listed for this step.
(5) (R)-5-Phosphomevalonate <=> (R)-5-Diphosphomevalonate. ATP + (R)-5-Phosphomevalonate <=> ADP + (R)-5-Diphosphomevalonate (R03245, EC 2.7.4.2). Catalysed by phosphomevalonate kinase: SCHCODRAFT_02634258 (SCHCO_02634258).
(6) (R)-5-Diphosphomevalonate <=> Isopentenyl diphosphate. ATP + (R)-5-Diphosphomevalonate <=> ADP + Orthophosphate + Isopentenyl diphosphate + CO2 (R01121, EC 4.1.1.33). Catalysed by diphosphomevalonate decarboxylase: SCHCODRAFT_02691077 (SCHCO_02691077).
(7) Isopentenyl diphosphate <=> Dimethylallyl diphosphate (R01123, EC 5.3.3.2). Catalysed by isopentenyl-diphosphate Delta-isomerase: SCHCODRAFT_02611550 (SCHCO_02611550).

## Heme biosynthesis, bacteria, glutamyl-tRNA => coproporphyrin III => heme (module M00926, partly present)
(1) L-Glutamyl-tRNA(Glu) <=> (S)-4-Amino-5-oxopentanoate. Reaction R04109. No gene is listed for this step.
(2) (S)-4-Amino-5-oxopentanoate <=> 5-Aminolevulinate. Reaction R02272. No gene is listed for this step.
(3) 5-Aminolevulinate <=> Porphobilinogen. Reaction R00036 (SCHCODRAFT_02585770), as in step 2 of module M00868.
(4) Porphobilinogen <=> Hydroxymethylbilane. Reaction R00084 (SCHCODRAFT_02140623), as in step 3 of module M00868.
(5) Hydroxymethylbilane <=> Uroporphyrinogen III. Reaction R03165 (SCHCODRAFT_02564554), as in step 4 of module M00868.
(6) Uroporphyrinogen III <=> Coproporphyrinogen III. Reaction R03197 (SCHCODRAFT_02624264), as in step 5 of module M00868.
(7) Coproporphyrinogen III <=> Coproporphyrin III. Coproporphyrinogen III + 3 Oxygen <=> Coproporphyrin III + 3 Hydrogen peroxide (R04178, EC 1.3.3.15). Catalysed by protoporphyrinogen/coproporphyrinogen III oxidase: SCHCODRAFT_02525011.
(8) Coproporphyrin III <=> Fe-coproporphyrin III. Fe-coproporphyrin III + 2 H+ <=> Coproporphyrin III + Fe2+ (R11329, EC 4.99.1.9). Catalysed by protoporphyrin/coproporphyrin ferrochelatase: SCHCODRAFT_02634259.
(9) Fe-coproporphyrin III <=> Heme. Reaction R11522. No gene is listed for this step.

## Riboflavin biosynthesis, fungi, GTP => riboflavin/FMN/FAD (module M00911, partly present)
(1) GTP <=> 2,5-Diamino-6-(5-phospho-D-ribosylamino)pyrimidin-4(3H)-one. GTP + 4 H2O <=> Formate + 2,5-Diamino-6-(5-phospho-D-ribosylamino)pyrimidin-4(3H)-one + 2 Orthophosphate (R00425, EC 3.5.4.25). Catalysed by GTP cyclohydrolase II: SCHCODRAFT_02623146 (SCHCO_02623146).
(2) 2,5-Diamino-6-(5-phospho-D-ribosylamino)pyrimidin-4(3H)-one => 2,5-Diamino-6-(5-phospho-D-ribitylamino)pyrimidin-4(3H)-one. 2,5-Diamino-6-(5-phospho-D-ribosylamino)pyrimidin-4(3H)-one + NADH + H+ <=> 2,5-Diamino-6-(5-phospho-D-ribitylamino)pyrimidin-4(3H)-one + NAD+ (R09375, EC 1.1.1.302). Catalysed by 2,5-diamino-6-(ribosylamino)-4(3H)-pyrimidinone 5'-phosphate reductase: SCHCODRAFT_02644532 (SCHCO_02644532). Alternatively: 2,5-Diamino-6-(5-phospho-D-ribosylamino)pyrimidin-4(3H)-one + NADPH + H+ <=> 2,5-Diamino-6-(5-phospho-D-ribitylamino)pyrimidin-4(3H)-one + NADP+ (R09376, EC 1.1.1.302). Catalysed by 2,5-diamino-6-(ribosylamino)-4(3H)-pyrimidinone 5'-phosphate reductase: SCHCODRAFT_02644532.
(3) 2,5-Diamino-6-(5-phospho-D-ribitylamino)pyrimidin-4(3H)-one <=> 5-Amino-6-(5'-phospho-D-ribitylamino)uracil. Reaction R09377. No gene is listed for this step.
(4) 5-Amino-6-(5'-phospho-D-ribitylamino)uracil <=> 5-Amino-6-(1-D-ribitylamino)uracil. Reaction R07280. No gene is listed for this step.
(5) New starting compound: D-Ribulose 5-phosphate <=> L-3,4-Dihydroxybutan-2-one 4-phosphate. D-Ribulose 5-phosphate <=> L-3,4-Dihydroxybutan-2-one 4-phosphate + Formate (R07281, EC 4.1.99.12). Catalysed by 3,4-dihydroxy 2-butanone 4-phosphate synthase: SCHCODRAFT_02618548 (SCHCO_02618548).
(6) 5-Amino-6-(1-D-ribitylamino)uracil + L-3,4-Dihydroxybutan-2-one 4-phosphate <=> 6,7-Dimethyl-8-(D-ribityl)lumazine. 5-Amino-6-(1-D-ribitylamino)uracil + L-3,4-Dihydroxybutan-2-one 4-phosphate <=> 6,7-Dimethyl-8-(D-ribityl)lumazine + 2 H2O + Orthophosphate (R04457, EC 2.5.1.78). Catalysed by 6,7-dimethyl-8-ribityllumazine synthase: SCHCODRAFT_02608031 (SCHCO_02608031).
(7) 6,7-Dimethyl-8-(D-ribityl)lumazine <=> Riboflavin. 2 6,7-Dimethyl-8-(D-ribityl)lumazine <=> Riboflavin + 5-Amino-6-(1-D-ribitylamino)uracil (R00066, EC 2.5.1.9). Catalysed by riboflavin synthase: SCHCODRAFT_02744461 (SCHCO_02744461).
(8) Riboflavin <=> FMN. Reaction R00549. No gene is listed for this step.
(9) FMN <=> FAD. ATP + FMN <=> Diphosphate + FAD (R00161, EC 2.7.7.2). Catalysed by FAD synthetase: SCHCODRAFT_02628330 (SCHCO_02628330).

## Pantothenate biosynthesis, valine/L-aspartate => pantothenate (module M00119, partly present)
(1) L-Valine <=> 3-Methyl-2-oxobutanoic acid. Reaction R01214 (SCHCODRAFT_02612826, SCHCODRAFT_02636283, SCHCODRAFT_02673722, SCHCODRAFT_02673723), as in step 5 of module M00019.
(2) 3-Methyl-2-oxobutanoic acid <=> 2-Dehydropantoate. 5,10-Methylenetetrahydrofolate + 3-Methyl-2-oxobutanoic acid + H2O <=> Tetrahydrofolate + 2-Dehydropantoate (R01226, EC 2.1.2.11). Catalysed by 3-methyl-2-oxobutanoate hydroxymethyltransferase: SCHCODRAFT_02630806 (SCHCO_02630806).
(3) 2-Dehydropantoate <=> (R)-Pantoate. (R)-Pantoate + NADP+ <=> 2-Dehydropantoate + NADPH + H+ (R02472, EC 1.1.1.169). Catalysed by 2-dehydropantoate 2-reductase: SCHCODRAFT_02575853 (SCHCO_02575853), SCHCODRAFT_02610860 (SCHCO_02610860), SCHCODRAFT_02622059 (SCHCO_02622059), SCHCODRAFT_02622063 (SCHCO_02622063), SCHCODRAFT_02628441 (SCHCO_02628441).
(4) New starting compound: L-Aspartate <=> beta-Alanine. L-Aspartate <=> beta-Alanine + CO2 (R00489, EC 4.1.1.15). Catalysed by glutamate decarboxylase: SCHCODRAFT_02626039, SCHCODRAFT_02636719.
(5) (R)-Pantoate + beta-Alanine <=> Pantothenate. ATP + (R)-Pantoate + beta-Alanine <=> AMP + Diphosphate + Pantothenate (R02473, EC 6.3.2.1). Catalysed by pantoate--beta-alanine ligase: SCHCODRAFT_02686864 (SCHCO_02686864).

## Malonate semialdehyde pathway, propanoyl-CoA => acetyl-CoA (module M00013, partly present)
(1) Propanoyl-CoA <=> Propenoyl-CoA. Propanoyl-CoA + Oxygen <=> Propenoyl-CoA + Hydrogen peroxide (R12356, EC 1.3.3.6). Catalysed by acyl-CoA oxidase: SCHCODRAFT_02639639.
(2) Propenoyl-CoA <=> 3-Hydroxypropionyl-CoA. 3-Hydroxypropionyl-CoA <=> Propenoyl-CoA + H2O (R03045, EC 4.2.1.17, 4.2.1.-). Catalysed by enoyl-CoA hydratase: SCHCODRAFT_02509648; multifunctional beta-oxidation protein: SCHCODRAFT_02626689 (SCHCO_02626689).
(3) 3-Hydroxypropionyl-CoA <=> 3-Hydroxypropanoate. 3-Hydroxypropanoate + CoA <=> 3-Hydroxypropionyl-CoA + H2O (R03158, EC 3.1.2.4). Catalysed by 3-hydroxyisobutyryl-CoA hydrolase: SCHCODRAFT_02484941 (SCHCO_02484941).
(4) 3-Hydroxypropanoate <=> 3-Oxopropanoate. Reaction R01608. No gene is listed for this step.
(5) 3-Oxopropanoate <=> Acetyl-CoA. 3-Oxopropanoate + CoA + NAD+ <=> Acetyl-CoA + CO2 + NADH + H+ (R00705, EC 1.2.1.18, 1.2.1.27). Catalysed by malonate-semialdehyde dehydrogenase (acetylating) / methylmalonate-semialdehyde dehydrogenase: SCHCODRAFT_02611868 (SCHCO_02611868). Alternatively: 3-Oxopropanoate + CoA + NADP+ <=> Acetyl-CoA + CO2 + NADPH + H+ (R00706, EC 1.2.1.18). Catalysed by malonate-semialdehyde dehydrogenase (acetylating) / methylmalonate-semialdehyde dehydrogenase: SCHCODRAFT_02611868.

## Siroheme biosynthesis, glutamyl-tRNA => siroheme (module M00846, partly present)
(1) L-Glutamyl-tRNA(Glu) <=> (S)-4-Amino-5-oxopentanoate. Reaction R04109. No gene is listed for this step.
(2) (S)-4-Amino-5-oxopentanoate <=> 5-Aminolevulinate. Reaction R02272. No gene is listed for this step.
(3) 5-Aminolevulinate <=> Porphobilinogen. Reaction R00036 (SCHCODRAFT_02585770), as in step 2 of module M00868.
(4) Porphobilinogen <=> Hydroxymethylbilane. Reaction R00084 (SCHCODRAFT_02140623), as in step 3 of module M00868.
(5) Hydroxymethylbilane <=> Uroporphyrinogen III. Reaction R03165 (SCHCODRAFT_02564554), as in step 4 of module M00868.
(6) Uroporphyrinogen III <=> Precorrin 2. Reaction R03194. No gene is listed for this step.
(7) Precorrin 2 <=> Sirohydrochlorin. Precorrin 2 + NAD+ <=> Sirohydrochlorin + NADH + H+ (R03947, EC 1.3.1.76). Catalysed by precorrin-2 dehydrogenase / sirohydrochlorin ferrochelatase: SCHCODRAFT_02607604 (SCHCO_02607604).
(8) Sirohydrochlorin <=> Siroheme. Siroheme + 2 H+ <=> Fe2+ + Sirohydrochlorin (R02864, EC 4.99.1.4). Catalysed by precorrin-2 dehydrogenase / sirohydrochlorin ferrochelatase: SCHCODRAFT_02607604.

## Pantothenate biosynthesis, 2-oxoisovalerate/spermine => pantothenate (module M00913, partly present)
(1) 3-Methyl-2-oxobutanoic acid <=> 2-Dehydropantoate. Reaction R01226 (SCHCODRAFT_02630806), as in step 2 of module M00119.
(2) 2-Dehydropantoate <=> (R)-Pantoate. Reaction R02472 (SCHCODRAFT_02575853, SCHCODRAFT_02610860, SCHCODRAFT_02622059, SCHCODRAFT_02622063, SCHCODRAFT_02628441), as in step 3 of module M00119.
(3) New starting compound: Spermine <=> 3-Aminopropanal. Spermine + Oxygen + H2O <=> Spermidine + 3-Aminopropanal + Hydrogen peroxide (R09076, EC 1.5.3.16). Catalysed by polyamine oxidase: SCHCODRAFT_02515251 (SCHCO_02515251).
(4) 3-Aminopropanal <=> beta-Alanine. 3-Aminopropanal + NAD+ + H2O <=> beta-Alanine + NADH + H+ (R00904, EC 1.2.1.3). Catalysed by aldehyde dehydrogenase (NAD+): SCHCODRAFT_01156481 (SCHCO_01156481), SCHCODRAFT_02606953 (SCHCO_02606953), SCHCODRAFT_02622747 (SCHCO_02622747), SCHCODRAFT_02643862 (SCHCO_02643862), SCHCODRAFT_02644127 (SCHCO_02644127), SCHCODRAFT_02713107 (SCHCO_02713107); aldehyde dehydrogenase family 7 member A1: SCHCODRAFT_02629080.
(5) (R)-Pantoate + beta-Alanine <=> Pantothenate. Reaction R02473 (SCHCODRAFT_02686864), as in step 5 of module M00119.

## Thiamine biosynthesis, pyridoxal-5P => TMP/thiamine/TPP (module M00898, partly present)
(1) Glycine + NAD+ <=> ADP-5-ethyl-4-methylthiazole-2-carboxylate. NAD+ + Glycine + [Protein]-L-cysteine <=> ADP-5-ethyl-4-methylthiazole-2-carboxylate + Nicotinamide + [Protein]-dehydroalanine + 3 H2O (R10685, EC 2.4.2.60). Catalysed by cysteine-dependent adenosine diphosphate thiazole synthase: SCHCODRAFT_02490971 (SCHCO_02490971).
(2) ADP-5-ethyl-4-methylthiazole-2-carboxylate <=> 2-(2-Carboxy-4-methylthiazol-5-yl)ethyl phosphate. Reaction R10711. No gene is listed for this step.
(3) New starting compound: Pyridoxal phosphate <=> 4-Amino-2-methyl-5-(phosphooxymethyl)pyrimidine. Reaction R10686. No gene is listed for this step.
(4) 4-Amino-2-methyl-5-(phosphooxymethyl)pyrimidine <=> 4-Amino-5-hydroxymethyl-2-methylpyrimidine diphosphate. ATP + 4-Amino-2-methyl-5-(phosphooxymethyl)pyrimidine <=> ADP + 4-Amino-5-hydroxymethyl-2-methylpyrimidine diphosphate (R04509, EC 2.7.4.7). Catalysed by hydroxymethylpyrimidine/phosphomethylpyrimidine kinase / thiaminase: SCHCODRAFT_02510691 (SCHCO_02510691).
(5) 4-Amino-5-hydroxymethyl-2-methylpyrimidine diphosphate + 2-(2-Carboxy-4-methylthiazol-5-yl)ethyl phosphate <=> Thiamin monophosphate. 4-Amino-5-hydroxymethyl-2-methylpyrimidine diphosphate + 2-(2-Carboxy-4-methylthiazol-5-yl)ethyl phosphate <=> Thiamin monophosphate + Diphosphate + CO2 (R10712, EC 2.5.1.3). Catalysed by thiamine-phosphate diphosphorylase / hydroxyethylthiazole kinase: SCHCODRAFT_02750201 (SCHCO_02750201).
(6) Thiamin monophosphate <=> Thiamine. Thiamin monophosphate + H2O <=> Thiamine + Orthophosphate (R02135, EC 3.1.3.2). Catalysed by acid phosphatase: SCHCODRAFT_02567698 (SCHCO_02567698), SCHCODRAFT_02671318 (SCHCO_02671318), SCHCODRAFT_02690717 (SCHCO_02690717); low molecular weight phosphotyrosine protein phosphatase: SCHCODRAFT_02611874 (SCHCO_02611874).
(7) Thiamine <=> Thiamin diphosphate. ATP + Thiamine <=> AMP + Thiamin diphosphate (R00619, EC 2.7.6.2). Catalysed by thiamine pyrophosphokinase: SCHCODRAFT_02641678 (SCHCO_02641678).

## Ascorbate biosynthesis, animals, glucose-1P => ascorbate (module M00129, partly present)
(1) D-Glucose 1-phosphate <=> UDP-glucose. Reaction R00289 (SCHCODRAFT_02509686, SCHCODRAFT_02635040), as in step 3 of module M00549.
(2) UDP-glucose <=> UDP-glucuronate. UDP-glucose + H2O + 2 NAD+ <=> UDP-glucuronate + 2 NADH + 2 H+ (R00286, EC 1.1.1.22). Catalysed by UDPglucose 6-dehydrogenase: SCHCODRAFT_02628120 (SCHCO_02628120).
(3) UDP-glucuronate <=> beta-D-Glucuronoside. Reaction R01383. No gene is listed for this step.
(4) beta-D-Glucuronoside <=> D-Glucuronate. Reaction R01478. No gene is listed for this step.
(5) D-Glucuronate <=> L-Gulonate. Reaction R01481. No gene is listed for this step.
(6) L-Gulonate <=> L-Gulono-1,4-lactone. L-Gulono-1,4-lactone + H2O <=> L-Gulonate (R02933, EC 3.1.1.17). Catalysed by gluconolactonase: SCHCODRAFT_01184549 (SCHCO_01184549), SCHCODRAFT_02643870 (SCHCO_02643870), SCHCODRAFT_02716252 (SCHCO_02716252).
(7) L-Gulono-1,4-lactone => Ascorbate. L-Gulono-1,4-lactone + Oxygen <=> L-xylo-Hexulonolactone + Hydrogen peroxide (R03184, EC 1.1.3.8). Catalysed by L-gulonolactone oxidase: SCHCODRAFT_01160309 (SCHCO_01160309), SCHCODRAFT_0237513 (SCHCO_0237513). Then: Ascorbate <=> L-xylo-Hexulonolactone (R00647). Non-enzymatic. Alternatively: L-Gulono-1,4-lactone + Oxygen <=> Ascorbate + Hydrogen peroxide (R10053, EC 1.1.3.8). Catalysed by L-gulonolactone oxidase: SCHCODRAFT_01160309, SCHCODRAFT_0237513.

## Coenzyme A biosynthesis, pantothenate => CoA (module M00120, partly present)
(1) Pantothenate <=> D-4'-Phosphopantothenate. ATP + Pantothenate <=> ADP + D-4'-Phosphopantothenate (R03018, EC 2.7.1.33). Catalysed by type II pantothenate kinase: SCHCODRAFT_02722664 (SCHCO_02722664).
(2) D-4'-Phosphopantothenate <=> (R)-4'-Phosphopantothenoyl-L-cysteine. ATP + D-4'-Phosphopantothenate + L-Cysteine <=> AMP + Diphosphate + (R)-4'-Phosphopantothenoyl-L-cysteine (R04230, EC 6.3.2.51). Catalysed by phosphopantothenate---cysteine ligase (ATP): SCHCODRAFT_02641119 (SCHCO_02641119).
(3) (R)-4'-Phosphopantothenoyl-L-cysteine <=> Pantetheine 4'-phosphate. (R)-4'-Phosphopantothenoyl-L-cysteine <=> Pantetheine 4'-phosphate + CO2 (R03269, EC 4.1.1.36). Catalysed by phosphopantothenoylcysteine decarboxylase: SCHCODRAFT_02616873 (SCHCO_02616873), SCHCODRAFT_02685957 (SCHCO_02685957).
(4) Pantetheine 4'-phosphate <=> Dephospho-CoA. Reaction R03035. No gene is listed for this step.
(5) Dephospho-CoA <=> CoA. ATP + Dephospho-CoA <=> ADP + CoA (R00130, EC 2.7.1.24). Catalysed by dephospho-CoA kinase: SCHCODRAFT_02608533 (SCHCO_02608533).

## Assimilatory sulfate reduction, sulfate => H2S (module M00176, partly present)
(1) Sulfate <=> Adenylyl sulfate. ATP + Sulfate <=> Diphosphate + Adenylyl sulfate (R00529, EC 2.7.7.4). Catalysed by sulfate adenylyltransferase: SCHCODRAFT_02632420 (SCHCO_02632420).
(2) Adenylyl sulfate <=> 3'-Phosphoadenylyl sulfate. ATP + Adenylyl sulfate <=> ADP + 3'-Phosphoadenylyl sulfate (R00509, EC 2.7.1.25). Catalysed by adenylylsulfate kinase: SCHCODRAFT_02632832 (SCHCO_02632832).
(3) 3'-Phosphoadenylyl sulfate <=> Sulfite. Thioredoxin + 3'-Phosphoadenylyl sulfate <=> Thioredoxin disulfide + Sulfite + Adenosine 3',5'-bisphosphate (R02021, EC 1.8.4.8). Catalysed by phosphoadenosine phosphosulfate reductase: SCHCODRAFT_02622365 (SCHCO_02622365).
(4) Sulfite <=> Hydrogen sulfide. Hydrogen sulfide + 3 NADP+ + 3 H2O <=> Sulfite + 3 NADPH + 3 H+ (R00858, EC 1.8.1.2). Catalysed by sulfite reductase (NADPH) flavoprotein alpha-component: SCHCODRAFT_02499521 (SCHCO_02499521).

## beta-Oxidation, peroxisome, VLCFA (module M00861, partly present)
(1) (6Z,9Z,12Z,15Z,18Z,21Z)-Tetracosahexaenoyl-CoA => (2E,6Z,9Z,12Z,15Z,18Z,21Z)-Tetracosaheptaenoyl-CoA. (6Z,9Z,12Z,15Z,18Z,21Z)-Tetracosahexaenoyl-CoA + Oxygen <=> (2E,6Z,9Z,12Z,15Z,18Z,21Z)-Tetracosaheptaenoyl-CoA + Hydrogen peroxide (R07934, EC 1.3.3.6). Catalysed by acyl-CoA oxidase: SCHCODRAFT_02639639.
(2) (2E,6Z,9Z,12Z,15Z,18Z,21Z)-Tetracosaheptaenoyl-CoA => (3R,6Z,9Z,12Z,15Z,18Z,21Z)-3-Hydroxytetracosahexaenoyl-CoA. Reaction R07935. No gene is listed for this step.
(3) (3R,6Z,9Z,12Z,15Z,18Z,21Z)-3-Hydroxytetracosahexaenoyl-CoA => (6Z,9Z,12Z,15Z,18Z,21Z)-3-Oxotetracosahexaenoyl-CoA. Reaction R07936. No gene is listed for this step.
(4) (6Z,9Z,12Z,15Z,18Z,21Z)-3-Oxotetracosahexaenoyl-CoA => (4Z,7Z,10Z,13Z,16Z,19Z)-Docosahexaenoyl-CoA. (4Z,7Z,10Z,13Z,16Z,19Z)-Docosahexaenoyl-CoA + Acetyl-CoA <=> CoA + (6Z,9Z,12Z,15Z,18Z,21Z)-3-Oxotetracosahexaenoyl-CoA (R07937, EC 2.3.1.16, 2.3.1.176). Catalysed by acetyl-CoA acyltransferase 1: SCHCODRAFT_02510085, SCHCODRAFT_02611836, SCHCODRAFT_02617245; sterol carrier protein 2: SCHCODRAFT_02617832 (SCHCO_02617832).
